Degradation of aromatic compounds - Streptococcus mitis
KEGG pathway smb01220
Organism: Streptococcus mitis (Prokaryotes > Bacteria > Bacilli > Streptococcus)
Projected from a reference pathway through KEGG orthologs, so not all of it need apply to this organism.
Class: Pathway map

Reactions
2-Hydroxymuconate <=> gamma-Oxalocrotonate (R03966, EC 5.3.2.6). Catalysed by 4-oxalocrotonate tautomerase: xylH (smi_1130).
Acetaldehyde => Acetyl-CoA. Acetaldehyde + CoA + NAD+ <=> Acetyl-CoA + NADH + H+ (R00228, EC 1.2.1.10). Catalysed by acetaldehyde dehydrogenase / alcohol dehydrogenase: adhE (smi_0231).
2-Hydroxy-5-methyl-cis,cis-muconate <=> 2-Oxo-5-methyl-cis-muconate (R05389, EC 5.3.2.6). Catalysed by 4-oxalocrotonate tautomerase: xylH.
1-Hydroxymethylnaphthalene => 1-Naphthaldehyde. 1-Hydroxymethylnaphthalene + NAD+ <=> 1-Naphthaldehyde + NADH + H+ (R06917, EC 1.1.1.1). Catalysed by acetaldehyde dehydrogenase / alcohol dehydrogenase: adhE; alcohol dehydrogenase, propanol-preferring: adhP (smi_0275).
(2-Naphthyl)methanol => 2-Naphthaldehyde. (2-Naphthyl)methanol + NAD+ <=> 2-Naphthaldehyde + NADH + H+ (R06927, EC 1.1.1.1). Catalysed by acetaldehyde dehydrogenase / alcohol dehydrogenase: adhE; alcohol dehydrogenase, propanol-preferring: adhP.
